One subsystem of Lactobacillus rhamnosus strain BPL15 (Tjmoutinho/Lactobacillus), a genome-scale metabolic model of Lacticaseibacillus rhamnosus: 6 reactions and 1 gene.
The model file names no subsystems; reactions are grouped by the subsystem or pathway that their identifiers have in BiGG, VMH, KEGG or MetaCyc, so a group may be only a fragment of its pathway.

1. hydroxycinnamoyl-CoA:anthocyanidin 3,5-diglucoside 5-O-glucoside-6'''-O-hydroxycinnamoyltransferase, EC 2.3.1.153
   4-Coumaroyl-CoA + Pelargonin <-> CoA + Pelargonidin 3-O-beta-D-glucoside 5-O-(6-coumaroyl-beta-D-glucoside)  (cytosol)
   Genes: 47715__SBML_DOTwSBML_DOT__peg_._1180

2. hydroxycinnamoyl-CoA:anthocyanidin 3,5-diglucoside 5-O-glucoside-6'''-O-hydroxycinnamoyltransferase, EC 2.3.1.153
   Caffeoyl-CoA + Cyanin <-> CoA + Cyanidin 3-glucoside 5-caffeoylglucoside  (cytosol)
   Genes: 47715__SBML_DOTwSBML_DOT__peg_._1180

3. hydroxycinnamoyl-CoA:anthocyanidin 3,5-diglucoside 5-O-glucoside-6'''-O-hydroxycinnamoyltransferase, EC 2.3.1.153
   Caffeoyl-CoA + Delphin <-> CoA + Delphinidin 3-glucoside 5-caffoyl-glucoside  (cytosol)
   Genes: 47715__SBML_DOTwSBML_DOT__peg_._1180

4. hydroxycinnamoyl-CoA:anthocyanidin 3,5-diglucoside 5-O-glucoside-6'''-O-hydroxycinnamoyltransferase, EC 2.3.1.153
   4-Coumaroyl-CoA + Delphin <-> CoA + Delphinidin 3-O-beta-D-glucoside 5-O-(6-coumaroyl-beta-D-glucoside)  (cytosol)
   Genes: 47715__SBML_DOTwSBML_DOT__peg_._1180

5. hydroxycinnamoyl-CoA:anthocyanidin 3,5-diglucoside 5-O-glucoside-6'''-O-hydroxycinnamoyltransferase, EC 2.3.1.153
   Caffeoyl-CoA + Pelargonin <-> CoA + Pelargonidin 3-glucoside 5-caffeoylglucoside  (cytosol)
   Genes: 47715__SBML_DOTwSBML_DOT__peg_._1180

6. hydroxycinnamoyl-CoA:anthocyanidin 3,5-diglucoside 5-O-glucoside-6'''-O-hydroxycinnamoyltransferase, EC 2.3.1.153
   4-Coumaroyl-CoA + Cyanin <-> CoA + Cyanidin 3-O-beta-D-glucoside 5-O-(6-coumaroyl-beta-D-glucoside)  (cytosol)
   Genes: 47715__SBML_DOTwSBML_DOT__peg_._1180

Subsystem: Anthocyanin biosynthesis